A KEGG organism pathway
Organism: Klebsiella aerogenes KCTC 2190 (Prokaryotes > Bacteria > Enterobacteria > Klebsiella) (part 3 of 11)
Derived from the reference map by orthology, which does not show that the pathway is active here.

[Reaction sequence 15]
7. 3-Ketopimeloyl-[acp] methyl ester <=> 3-Hydroxypimeloyl-[acp] methyl ester. 3-Ketopimeloyl-[acp] methyl ester + NADPH + H+ <=> 3-Hydroxypimeloyl-[acp] methyl ester + NADP+ (R10120, EC 1.1.1.100). Catalysed by 3-oxoacyl-[acyl-carrier protein] reductase: EAE_02335, fabG, EAE_12625, EAE_13695, EAE_19740.
8. 3-Hydroxypimeloyl-[acp] methyl ester <=> Enoylpimeloyl-[acp] methyl ester. 3-Hydroxypimeloyl-[acp] methyl ester <=> Enoylpimeloyl-[acp] methyl ester + H2O (R10121, EC 4.2.1.59). Catalysed by 3-hydroxyacyl-[acyl-carrier-protein] dehydratase: fabZ.
9. Enoylpimeloyl-[acp] methyl ester <=> Pimeloyl-[acyl-carrier protein] methyl ester. Enoylpimeloyl-[acp] methyl ester + NADPH + H+ <=> Pimeloyl-[acyl-carrier protein] methyl ester + NADP+ (R10122, EC 1.3.1.10). Catalysed by enoyl-[acyl-carrier protein] reductase I: EAE_21270.
10. Pimeloyl-[acyl-carrier protein] methyl ester <=> Pimeloyl-[acyl-carrier protein]. Pimeloyl-[acyl-carrier protein] methyl ester + H2O <=> Pimeloyl-[acyl-carrier protein] + Methanol (R09725, EC 3.1.1.85). Catalysed by pimeloyl-[acyl-carrier protein] methyl ester esterase: EAE_05320.

[Reaction sequence 16]
1. GTP <=> 2,5-Diamino-6-(5-phospho-D-ribosylamino)pyrimidin-4(3H)-one. GTP + 4 H2O <=> Formate + 2,5-Diamino-6-(5-phospho-D-ribosylamino)pyrimidin-4(3H)-one + 2 Orthophosphate (R00425, EC 3.5.4.25). Catalysed by GTP cyclohydrolase II: ribA (EAE_21325).
2. 2,5-Diamino-6-(5-phospho-D-ribosylamino)pyrimidin-4(3H)-one <=> 5-Amino-6-(5'-phosphoribosylamino)uracil. 2,5-Diamino-6-(5-phospho-D-ribosylamino)pyrimidin-4(3H)-one + H2O <=> 5-Amino-6-(5'-phosphoribosylamino)uracil + Ammonia (R03459, EC 3.5.4.26). Catalysed by diaminohydroxyphosphoribosylaminopyrimidine deaminase / 5-amino-6-(5-phosphoribosylamino)uracil reductase: ribD (EAE_12540).
3. 5-Amino-6-(5'-phosphoribosylamino)uracil <=> 5-Amino-6-(5'-phospho-D-ribitylamino)uracil. 5-Amino-6-(5'-phospho-D-ribitylamino)uracil + NADP+ <=> 5-Amino-6-(5'-phosphoribosylamino)uracil + NADPH + H+ (R03458, EC 1.1.1.193). Catalysed by diaminohydroxyphosphoribosylaminopyrimidine deaminase / 5-amino-6-(5-phosphoribosylamino)uracil reductase: ribD.
4. 5-Amino-6-(5'-phospho-D-ribitylamino)uracil <=> 5-Amino-6-(1-D-ribitylamino)uracil. 5-Amino-6-(5'-phospho-D-ribitylamino)uracil + H2O <=> 5-Amino-6-(1-D-ribitylamino)uracil + Orthophosphate (R07280, EC 3.1.3.104). Catalysed by FMN hydrolase / 5-amino-6-(5-phospho-D-ribitylamino)uracil phosphatase: EAE_14810; FMN hydrolase / 5-amino-6-(5-phospho-D-ribitylamino)uracil phosphatase: EAE_07905.
5. New starting compound: D-Ribulose 5-phosphate <=> L-3,4-Dihydroxybutan-2-one 4-phosphate. D-Ribulose 5-phosphate <=> L-3,4-Dihydroxybutan-2-one 4-phosphate + Formate (R07281, EC 4.1.99.12). Catalysed by 3,4-dihydroxy 2-butanone 4-phosphate synthase: ribB (EAE_03615).
6. 5-Amino-6-(1-D-ribitylamino)uracil + L-3,4-Dihydroxybutan-2-one 4-phosphate <=> 6,7-Dimethyl-8-(D-ribityl)lumazine. 5-Amino-6-(1-D-ribitylamino)uracil + L-3,4-Dihydroxybutan-2-one 4-phosphate <=> 6,7-Dimethyl-8-(D-ribityl)lumazine + 2 H2O + Orthophosphate (R04457, EC 2.5.1.78). Catalysed by 6,7-dimethyl-8-ribityllumazine synthase: ribH (EAE_12545).
7. 6,7-Dimethyl-8-(D-ribityl)lumazine <=> Riboflavin. 2 6,7-Dimethyl-8-(D-ribityl)lumazine <=> Riboflavin + 5-Amino-6-(1-D-ribitylamino)uracil (R00066, EC 2.5.1.9). Catalysed by riboflavin synthase: EAE_17765.
8. Riboflavin <=> FMN. ATP + Riboflavin <=> ADP + FMN (R00549, EC 2.7.1.26). Catalysed by riboflavin kinase / FMN adenylyltransferase: EAE_10840.
9. FMN <=> FAD. ATP + FMN <=> Diphosphate + FAD (R00161, EC 2.7.7.2). Catalysed by riboflavin kinase / FMN adenylyltransferase: EAE_10840.

[Reaction sequence 17]
1. Chorismate <=> Isochorismate (R01717, EC 5.4.4.2). Catalysed by isochorismate synthase: EAE_13650; menaquinone-specific isochorismate synthase: EAE_24345.
2. Isochorismate <=> 2-Succinyl-5-enolpyruvyl-6-hydroxy-3-cyclohexene-1-carboxylate. Isochorismate + 2-Oxoglutarate <=> 2-Succinyl-5-enolpyruvyl-6-hydroxy-3-cyclohexene-1-carboxylate + CO2 (R08165, EC 2.2.1.9). Catalysed by 2-succinyl-5-enolpyruvyl-6-hydroxy-3-cyclohexene-1-carboxylate synthase: EAE_24340.
3. 2-Succinyl-5-enolpyruvyl-6-hydroxy-3-cyclohexene-1-carboxylate <=> (1R,6R)-6-Hydroxy-2-succinylcyclohexa-2,4-diene-1-carboxylate. 2-Succinyl-5-enolpyruvyl-6-hydroxy-3-cyclohexene-1-carboxylate <=> (1R,6R)-6-Hydroxy-2-succinylcyclohexa-2,4-diene-1-carboxylate + Pyruvate (R08166, EC 4.2.99.20). Catalysed by 2-succinyl-6-hydroxy-2,4-cyclohexadiene-1-carboxylate synthase: EAE_24335.
4. (1R,6R)-6-Hydroxy-2-succinylcyclohexa-2,4-diene-1-carboxylate <=> 2-Succinylbenzoate. 2-Succinylbenzoate + H2O <=> (1R,6R)-6-Hydroxy-2-succinylcyclohexa-2,4-diene-1-carboxylate (R04031, EC 4.2.1.113). Catalysed by o-succinylbenzoate synthase: EAE_24325.
5. 2-Succinylbenzoate <=> 2-Succinylbenzoyl-CoA. ATP + 2-Succinylbenzoate + CoA <=> AMP + Diphosphate + 2-Succinylbenzoyl-CoA (R04030, EC 6.2.1.26). Catalysed by o-succinylbenzoate---CoA ligase: EAE_24320.
6. 2-Succinylbenzoyl-CoA <=> 1,4-Dihydroxy-2-naphthoyl-CoA. 2-Succinylbenzoyl-CoA <=> 1,4-Dihydroxy-2-naphthoyl-CoA + H2O (R07263, EC 4.1.3.36). Catalysed by naphthoate synthase: EAE_24330.
7. 1,4-Dihydroxy-2-naphthoyl-CoA <=> 1,4-Dihydroxy-2-naphthoate. 1,4-Dihydroxy-2-naphthoyl-CoA + H2O <=> 1,4-Dihydroxy-2-naphthoate + CoA (R07262, EC 3.1.2.28). Catalysed by 1,4-dihydroxy-2-naphthoyl-CoA hydrolase: EAE_17095.
8. 1,4-Dihydroxy-2-naphthoate + all-trans-Polyprenyl diphosphate <=> Demethylmenaquinol. all-trans-Polyprenyl diphosphate + 1,4-Dihydroxy-2-naphthoate <=> Demethylmenaquinol + Diphosphate + CO2 (R10757, EC 2.5.1.74). Catalysed by 1,4-dihydroxy-2-naphthoate polyprenyltransferase: EAE_07555.
9. Demethylmenaquinol <=> Menaquinol. Demethylmenaquinol + S-Adenosyl-L-methionine <=> Menaquinol + S-Adenosyl-L-homocysteine (R09736, EC 2.1.1.163). Catalysed by demethylmenaquinone methyltransferase / 2-methoxy-6-polyprenyl-1,4-benzoquinol methylase: ubiE (EAE_07995).

[Reaction sequence 18]
1. Chorismate <=> 4-Hydroxybenzoate. 4-Hydroxybenzoate + Pyruvate <=> Chorismate (R01302, EC 4.1.3.40). Catalysed by chorismate lyase: EAE_08410.
2. 4-Hydroxybenzoate + all-trans-Polyprenyl diphosphate <=> 4-Hydroxy-3-polyprenylbenzoate. all-trans-Polyprenyl diphosphate + 4-Hydroxybenzoate <=> 4-Hydroxy-3-polyprenylbenzoate + Diphosphate (R05000, EC 2.5.1.39). Catalysed by 4-hydroxybenzoate polyprenyltransferase: ubiA (EAE_08415).
3. 4-Hydroxy-3-polyprenylbenzoate <=> 2-Polyprenylphenol. 2-Polyprenylphenol + CO2 <=> 4-Hydroxy-3-polyprenylbenzoate (R04985, EC 4.1.1.98). Catalysed by 4-hydroxy-3-polyprenylbenzoate decarboxylase: EAE_08035; flavin prenyltransferase: EAE_01825, EAE_24555.
4. 2-Polyprenylphenol <=> 2-Polyprenyl-6-hydroxyphenol. 2-Polyprenylphenol + NADPH + H+ + Oxygen <=> 2-Polyprenyl-6-hydroxyphenol + NADP+ + H2O (R08768, EC 1.14.13.240). Catalysed by 2-polyprenylphenol 6-hydroxylase: EAE_02900.
5. 2-Polyprenyl-6-hydroxyphenol <=> 2-Polyprenyl-6-methoxyphenol. 2-Polyprenyl-6-hydroxyphenol + S-Adenosyl-L-methionine <=> 2-Polyprenyl-6-methoxyphenol + S-Adenosyl-L-homocysteine (R08769, EC 2.1.1.222). Catalysed by 2-polyprenyl-6-hydroxyphenyl methylase / 3-demethylubiquinone-9 3-methyltransferase: EAE_24235.
6. 2-Polyprenyl-6-methoxyphenol <=> 2-Methoxy-6-all-trans-polyprenyl-1,4-benzoquinol. 2-Polyprenyl-6-methoxyphenol + Oxygen <=> 2-Methoxy-6-all-trans-polyprenyl-1,4-benzoquinol + H2O (R12658, EC 1.14.13.-). Catalysed by 2-octaprenyl-6-methoxyphenol hydroxylase: EAE_02905.
7. 2-Methoxy-6-all-trans-polyprenyl-1,4-benzoquinol <=> 5-Methoxy-2-methyl-3-(all-trans-polyprenyl)benzene-1,4-diol. S-Adenosyl-L-methionine + 2-Methoxy-6-all-trans-polyprenyl-1,4-benzoquinol <=> S-Adenosyl-L-homocysteine + 5-Methoxy-2-methyl-3-(all-trans-polyprenyl)benzene-1,4-diol (R09737, EC 2.1.1.201). Catalysed by demethylmenaquinone methyltransferase / 2-methoxy-6-polyprenyl-1,4-benzoquinol methylase: ubiE.
8. 5-Methoxy-2-methyl-3-(all-trans-polyprenyl)benzene-1,4-diol <=> 3-Demethylubiquinol. 5-Methoxy-2-methyl-3-(all-trans-polyprenyl)benzene-1,4-diol + Reduced acceptor + Oxygen <=> 3-Demethylubiquinol + Acceptor + H2O (R12067, EC 1.14.99.60). Catalysed by 3-demethoxyubiquinol 3-hydroxylase: ubiF (EAE_13960).
9. 3-Demethylubiquinol <=> Ubiquinol. S-Adenosyl-L-methionine + 3-Demethylubiquinol <=> S-Adenosyl-L-homocysteine + Ubiquinol (R12657, EC 2.1.1.64). Catalysed by 2-polyprenyl-6-hydroxyphenyl methylase / 3-demethylubiquinone-9 3-methyltransferase: EAE_24235.

[Reaction sequence 19]
1. D-Glyceraldehyde 3-phosphate + Pyruvate <=> 1-Deoxy-D-xylulose 5-phosphate. Pyruvate + D-Glyceraldehyde 3-phosphate <=> 1-Deoxy-D-xylulose 5-phosphate + CO2 (R05636, EC 2.2.1.7). Catalysed by 1-deoxy-D-xylulose-5-phosphate synthase: EAE_12570.
2. 1-Deoxy-D-xylulose 5-phosphate <=> 2-C-Methyl-D-erythritol 4-phosphate. 2-C-Methyl-D-erythritol 4-phosphate + NADP+ <=> 1-Deoxy-D-xylulose 5-phosphate + NADPH + H+ (R05688, EC 1.1.1.267). Catalysed by 1-deoxy-D-xylulose-5-phosphate reductoisomerase: EAE_11660.
3. 2-C-Methyl-D-erythritol 4-phosphate <=> 4-(Cytidine 5'-diphospho)-2-C-methyl-D-erythritol. 2-C-Methyl-D-erythritol 4-phosphate + CTP <=> 4-(Cytidine 5'-diphospho)-2-C-methyl-D-erythritol + Diphosphate (R05633, EC 2.7.7.60). Catalysed by 2-C-methyl-D-erythritol 4-phosphate cytidylyltransferase: ispD (EAE_01875).
4. 4-(Cytidine 5'-diphospho)-2-C-methyl-D-erythritol <=> 2-Phospho-4-(cytidine 5'-diphospho)-2-C-methyl-D-erythritol. 4-(Cytidine 5'-diphospho)-2-C-methyl-D-erythritol + ATP <=> 2-Phospho-4-(cytidine 5'-diphospho)-2-C-methyl-D-erythritol + ADP (R05634, EC 2.7.1.148). Catalysed by 4-diphosphocytidyl-2-C-methyl-D-erythritol kinase: ipk (EAE_16715).
5. 2-Phospho-4-(cytidine 5'-diphospho)-2-C-methyl-D-erythritol <=> 2-C-Methyl-D-erythritol 2,4-cyclodiphosphate. 2-Phospho-4-(cytidine 5'-diphospho)-2-C-methyl-D-erythritol <=> 2-C-Methyl-D-erythritol 2,4-cyclodiphosphate + CMP (R05637, EC 4.6.1.12). Catalysed by 2-C-methyl-D-erythritol 2,4-cyclodiphosphate synthase: ispF (EAE_01870).
6. 2-C-Methyl-D-erythritol 2,4-cyclodiphosphate <=> 1-Hydroxy-2-methyl-2-butenyl 4-diphosphate. 2-C-Methyl-D-erythritol 2,4-cyclodiphosphate + 2 Reduced ferredoxin <=> 1-Hydroxy-2-methyl-2-butenyl 4-diphosphate + H2O + 2 Oxidized ferredoxin (R08689, EC 1.17.7.1). Catalysed by (E)-4-hydroxy-3-methylbut-2-enyl-diphosphate synthase: ispG (EAE_00710). Alternatively: 1-Hydroxy-2-methyl-2-butenyl 4-diphosphate + H2O + Oxidized flavodoxin <=> 2-C-Methyl-D-erythritol 2,4-cyclodiphosphate + Reduced flavodoxin (R10859, EC 1.17.7.3). Catalysed by (E)-4-hydroxy-3-methylbut-2-enyl-diphosphate synthase: ispG.
7. 1-Hydroxy-2-methyl-2-butenyl 4-diphosphate <=> Isopentenyl diphosphate. 1-Hydroxy-2-methyl-2-butenyl 4-diphosphate + 2 Reduced ferredoxin + 2 H+ <=> Isopentenyl diphosphate + 2 Oxidized ferredoxin + H2O (R05884, EC 1.17.7.4). Catalysed by 4-hydroxy-3-methylbut-2-en-1-yl diphosphate reductase: ispH (EAE_10860).
8. Isopentenyl diphosphate <=> Dimethylallyl diphosphate (R01123, EC 5.3.3.2). Catalysed by isopentenyl-diphosphate Delta-isomerase: EAE_02790.

[Reaction sequence 20]
1. Phenylacetic acid <=> Phenylacetyl-CoA. ATP + Phenylacetic acid + CoA <=> AMP + Diphosphate + Phenylacetyl-CoA (R02539, EC 6.2.1.30). Catalysed by phenylacetate-CoA ligase: EAE_20465.
2. Phenylacetyl-CoA <=> 2-(1,2-Epoxy-1,2-dihydrophenyl)acetyl-CoA. Phenylacetyl-CoA + Oxygen + NADPH + H+ <=> 2-(1,2-Epoxy-1,2-dihydrophenyl)acetyl-CoA + H2O + NADP+ (R09838, EC 1.14.13.149). Catalysed by ring-1,2-phenylacetyl-CoA epoxidase subunit PaaA: paaA (EAE_20520); ring-1,2-phenylacetyl-CoA epoxidase subunit PaaB: paaB (EAE_20515); ring-1,2-phenylacetyl-CoA epoxidase subunit PaaC: EAE_20510; ring-1,2-phenylacetyl-CoA epoxidase subunit PaaD: EAE_20505; ring-1,2-phenylacetyl-CoA epoxidase subunit PaaE: EAE_20500.
3. 2-(1,2-Epoxy-1,2-dihydrophenyl)acetyl-CoA <=> 2-Oxepin-2(3H)-ylideneacetyl-CoA (R09837, EC 5.3.3.18). Catalysed by 2-(1,2-epoxy-1,2-dihydrophenyl)acetyl-CoA isomerase: EAE_20485.
4. 2-Oxepin-2(3H)-ylideneacetyl-CoA <=> 3-Oxo-5,6-dehydrosuberyl-CoA semialdehyde. 2-Oxepin-2(3H)-ylideneacetyl-CoA + H2O <=> 3-Oxo-5,6-dehydrosuberyl-CoA semialdehyde (R09836, EC 3.3.2.12). Catalysed by oxepin-CoA hydrolase / 3-oxo-5,6-dehydrosuberyl-CoA semialdehyde dehydrogenase: EAE_20525.
5. 3-Oxo-5,6-dehydrosuberyl-CoA semialdehyde <=> 3-Oxo-5,6-dehydrosuberyl-CoA. 3-Oxo-5,6-dehydrosuberyl-CoA semialdehyde + NADP+ + H2O <=> 3-Oxo-5,6-dehydrosuberyl-CoA + NADPH + H+ (R09820, EC 1.2.1.91). Catalysed by oxepin-CoA hydrolase / 3-oxo-5,6-dehydrosuberyl-CoA semialdehyde dehydrogenase: EAE_20525.
6. 3-Oxo-5,6-dehydrosuberyl-CoA <=> 5-Carboxy-2-pentenoyl-CoA. 3-Oxo-5,6-dehydrosuberyl-CoA + CoA <=> 5-Carboxy-2-pentenoyl-CoA + Acetyl-CoA (R09839, EC 2.3.1.223). Catalysed by 3-oxo-5,6-didehydrosuberyl-CoA/3-oxoadipyl-CoA thiolase: EAE_20470; 2-(1,2-epoxy-1,2-dihydrophenyl)acetyl-CoA isomerase: EAE_20485.
7. 5-Carboxy-2-pentenoyl-CoA <=> (3S)-3-Hydroxyadipyl-CoA. 5-Carboxy-2-pentenoyl-CoA + H2O <=> (3S)-3-Hydroxyadipyl-CoA (R06942, EC 4.2.1.17). Catalysed by enoyl-CoA hydratase: EAE_20490; 3-hydroxyacyl-CoA dehydrogenase / enoyl-CoA hydratase / 3-hydroxybutyryl-CoA epimerase: fadJ; 3-hydroxyacyl-CoA dehydrogenase / enoyl-CoA hydratase / 3-hydroxybutyryl-CoA epimerase / enoyl-CoA isomerase: fadB.
8. (3S)-3-Hydroxyadipyl-CoA <=> 3-Oxoadipyl-CoA. (3S)-3-Hydroxyadipyl-CoA + NAD+ <=> 3-Oxoadipyl-CoA + NADH + H+ (R06941, EC 1.1.1.157, 1.1.1.35). Catalysed by 3-hydroxybutyryl-CoA dehydrogenase: EAE_17520, EAE_20480; 3-hydroxyacyl-CoA dehydrogenase / enoyl-CoA hydratase / 3-hydroxybutyryl-CoA epimerase: fadJ; 3-hydroxyacyl-CoA dehydrogenase / enoyl-CoA hydratase / 3-hydroxybutyryl-CoA epimerase / enoyl-CoA isomerase: fadB.
9. 3-Oxoadipyl-CoA <=> Succinyl-CoA. Succinyl-CoA + Acetyl-CoA <=> CoA + 3-Oxoadipyl-CoA (R00829, EC 2.3.1.16, 2.3.1.174). Catalysed by acetyl-CoA acyltransferase: fadA, fadI; 3-oxo-5,6-didehydrosuberyl-CoA/3-oxoadipyl-CoA thiolase: EAE_20470.

[Reaction sequence 21 (genes listed for only part of it)]
1. Sulfur-carrier protein <=> Adenylyl-[sulfur-carrier protein]. Sulfur-carrier protein + ATP <=> Adenylyl-[sulfur-carrier protein] + Diphosphate (R07459, EC 2.7.7.73). Catalysed by sulfur carrier protein ThiS adenylyltransferase: EAE_08170.
2. Adenylyl-[sulfur-carrier protein] <=> Thiocarboxy-[sulfur-carrier protein]. [Enzyme]-S-sulfanylcysteine + Adenylyl-[sulfur-carrier protein] + Reduced acceptor <=> AMP + Thiocarboxy-[sulfur-carrier protein] + [Enzyme]-cysteine + Acceptor (R07461, EC 2.8.1.4). Catalysed by tRNA uracil 4-sulfurtransferase: EAE_12585.
3. New starting compound: L-Tyrosine <=> Iminoglycine. L-Tyrosine + S-Adenosyl-L-methionine + Reduced acceptor <=> Iminoglycine + 4-Cresol + 5'-Deoxyadenosine + L-Methionine + Acceptor (R10246, EC 4.1.99.19). Catalysed by 2-iminoacetate synthase: thiH (EAE_08155).
4. 1-Deoxy-D-xylulose 5-phosphate + Iminoglycine + Thiocarboxy-[sulfur-carrier protein] <=> 2-[(2R,5Z)-2-Carboxy-4-methylthiazol-5(2H)-ylidene]ethyl phosphate. 1-Deoxy-D-xylulose 5-phosphate + Iminoglycine + Thiocarboxy-[sulfur-carrier protein] <=> 2-[(2R,5Z)-2-Carboxy-4-methylthiazol-5(2H)-ylidene]ethyl phosphate + Sulfur-carrier protein + 2 H2O (R10247, EC 2.8.1.10). Catalysed by thiazole synthase: thiG (EAE_08160).
5. 2-[(2R,5Z)-2-Carboxy-4-methylthiazol-5(2H)-ylidene]ethyl phosphate <=> 2-(2-Carboxy-4-methylthiazol-5-yl)ethyl phosphate. Reaction R09977. No gene is listed for this step.
6. New starting compound: Aminoimidazole ribotide <=> 4-Amino-2-methyl-5-(phosphooxymethyl)pyrimidine. Aminoimidazole ribotide + S-Adenosyl-L-methionine <=> 4-Amino-2-methyl-5-(phosphooxymethyl)pyrimidine + 5'-Deoxyadenosine + L-Methionine + Formate + CO (R03472, EC 4.1.99.17). Catalysed by phosphomethylpyrimidine synthase: EAE_08180.
7. 4-Amino-2-methyl-5-(phosphooxymethyl)pyrimidine <=> 4-Amino-5-hydroxymethyl-2-methylpyrimidine diphosphate. ATP + 4-Amino-2-methyl-5-(phosphooxymethyl)pyrimidine <=> ADP + 4-Amino-5-hydroxymethyl-2-methylpyrimidine diphosphate (R04509, EC 2.7.4.7). Catalysed by hydroxymethylpyrimidine/phosphomethylpyrimidine kinase: EAE_23675.
8. 4-Amino-5-hydroxymethyl-2-methylpyrimidine diphosphate + 2-(2-Carboxy-4-methylthiazol-5-yl)ethyl phosphate <=> Thiamin monophosphate. 4-Amino-5-hydroxymethyl-2-methylpyrimidine diphosphate + 2-(2-Carboxy-4-methylthiazol-5-yl)ethyl phosphate <=> Thiamin monophosphate + Diphosphate + CO2 (R10712, EC 2.5.1.3). Catalysed by thiamine-phosphate pyrophosphorylase: EAE_08175.
9. Thiamin monophosphate <=> Thiamin diphosphate. ATP + Thiamin monophosphate <=> ADP + Thiamin diphosphate (R00617, EC 2.7.4.16). Catalysed by thiamine-monophosphate kinase: EAE_12555.

[Reaction sequence 22]
1. ADP <=> dADP. dADP + Thioredoxin disulfide + H2O <=> Thioredoxin + ADP (R02017, EC 1.17.4.1). Catalysed by ribonucleoside-diphosphate reductase alpha chain: EAE_01425, EAE_24240; ribonucleoside-diphosphate reductase beta chain: nrdF (EAE_01430), nrdB (EAE_24245).
2. dADP <=> dATP. ATP + dADP <=> ADP + dATP (R01137, EC 2.7.4.6). Catalysed by nucleoside-diphosphate kinase: ndk (EAE_00725).
3. New starting compound: GDP <=> dGDP. dGDP + Thioredoxin disulfide + H2O <=> GDP + Thioredoxin (R02019, EC 1.17.4.1). Catalysed by ribonucleoside-diphosphate reductase alpha chain: EAE_01425, EAE_24240; ribonucleoside-diphosphate reductase beta chain: nrdF, nrdB.
4. dGDP <=> dGTP. ATP + dGDP <=> ADP + dGTP (R01857, EC 2.7.4.6). Catalysed by nucleoside-diphosphate kinase: ndk.
5. New starting compound: CDP <=> dCDP. dCDP + Thioredoxin disulfide + H2O <=> Thioredoxin + CDP (R02024, EC 1.17.4.1). Catalysed by ribonucleoside-diphosphate reductase alpha chain: EAE_01425, EAE_24240; ribonucleoside-diphosphate reductase beta chain: nrdF, nrdB.
6. dCDP <=> dCTP. ATP + dCDP <=> ADP + dCTP (R02326, EC 2.7.4.6). Catalysed by nucleoside-diphosphate kinase: ndk.
7. New starting compound: UDP <=> dUDP. dUDP + Thioredoxin disulfide + H2O <=> Thioredoxin + UDP (R02018, EC 1.17.4.1). Catalysed by ribonucleoside-diphosphate reductase alpha chain: EAE_01425, EAE_24240; ribonucleoside-diphosphate reductase beta chain: nrdF, nrdB.
8. dUDP <=> dUTP. ATP + dUDP <=> ADP + dUTP (R02331, EC 2.7.4.6). Catalysed by nucleoside-diphosphate kinase: ndk.

[Reaction sequence 23]
1. Oxaloacetate <=> Phosphoenolpyruvate. ATP + Oxaloacetate <=> ADP + Phosphoenolpyruvate + CO2 (R00341, EC 4.1.1.49). Catalysed by phosphoenolpyruvate carboxykinase (ATP): EAE_05235.
2. Phosphoenolpyruvate <=> 2-Phospho-D-glycerate. Reaction R00658 (eno), as in step 9 of reaction sequence 12.
3. 2-Phospho-D-glycerate <=> 3-Phospho-D-glycerate. Reaction R01518 (gpmA, EAE_06270, EAE_10645), as in step 8 of reaction sequence 12.
4. 3-Phospho-D-glycerate <=> 3-Phospho-D-glyceroyl phosphate. Reaction R01512 (pgk), as in step 7 of reaction sequence 12.
5. 3-Phospho-D-glyceroyl phosphate <=> D-Glyceraldehyde 3-phosphate. Reaction R01061 (EAE_20370, gapA), as in step 6 of reaction sequence 12.
6. D-Glyceraldehyde 3-phosphate <=> Glycerone phosphate. Reaction R01015 (tpiA), as in step 5 of reaction sequence 12.
7. Glycerone phosphate + D-Glyceraldehyde 3-phosphate <=> D-Fructose 1,6-bisphosphate. Reaction R01068 (EAE_02960, EAE_23670), as in step 4 of reaction sequence 12.
8. D-Fructose 1,6-bisphosphate <=> D-Fructose 6-phosphate. D-Fructose 1,6-bisphosphate + H2O <=> D-Fructose 6-phosphate + Orthophosphate (R00762, EC 3.1.3.11). Catalysed by fructose-1,6-bisphosphatase II: glpX (EAE_06460); fructose-1,6-bisphosphatase I: EAE_09580.

[Reaction sequence 24]
1. Benzoate <=> (1R,6S)-1,6-Dihydroxycyclohexa-2,4-diene-1-carboxylate. Benzoate + NADH + H+ + Oxygen <=> (1R,6S)-1,6-Dihydroxycyclohexa-2,4-diene-1-carboxylate + NAD+ (R05621, EC 1.14.12.10). Catalysed by benzoate/toluate 1,2-dioxygenase subunit alpha: EAE_19895; benzoate/toluate 1,2-dioxygenase subunit beta: EAE_19890; benzoate/toluate 1,2-dioxygenase reductase component: EAE_19885.
2. (1R,6S)-1,6-Dihydroxycyclohexa-2,4-diene-1-carboxylate <=> Catechol. (1R,6S)-1,6-Dihydroxycyclohexa-2,4-diene-1-carboxylate + NAD+ <=> Catechol + NADH + CO2 + H+ (R00813, EC 1.3.1.25). Catalysed by dihydroxycyclohexadiene carboxylate dehydrogenase: benD (EAE_19880).
3. New starting compound: Toluate <=> cis-1,2-Dihydroxy-4-methylcyclohexa-3,5-diene-1-carboxylate. Toluate + Oxygen + NADH + H+ <=> cis-1,2-Dihydroxy-4-methylcyclohexa-3,5-diene-1-carboxylate + NAD+ (R05290, EC 1.14.12.-). Catalysed by benzoate/toluate 1,2-dioxygenase subunit alpha: EAE_19895; benzoate/toluate 1,2-dioxygenase subunit beta: EAE_19890; benzoate/toluate 1,2-dioxygenase reductase component: EAE_19885.
4. cis-1,2-Dihydroxy-4-methylcyclohexa-3,5-diene-1-carboxylate <=> 4-Methylcatechol. cis-1,2-Dihydroxy-4-methylcyclohexa-3,5-diene-1-carboxylate + NAD+ <=> 4-Methylcatechol + CO2 + NADH + H+ (R05292, EC 1.3.1.67). Catalysed by dihydroxycyclohexadiene carboxylate dehydrogenase: benD.
5. New starting compound: o-Toluate <=> 1,2-Dihydroxy-6-methylcyclohexa-3,5-dienecarboxylate. o-Toluate + Oxygen + NADH + H+ <=> 1,2-Dihydroxy-6-methylcyclohexa-3,5-dienecarboxylate + NAD+ (R05428, EC 1.14.12.-). Catalysed by benzoate/toluate 1,2-dioxygenase subunit alpha: EAE_19895; benzoate/toluate 1,2-dioxygenase subunit beta: EAE_19890; benzoate/toluate 1,2-dioxygenase reductase component: EAE_19885.
6. 1,2-Dihydroxy-6-methylcyclohexa-3,5-dienecarboxylate <=> 2,3-Dihydroxytoluene. 1,2-Dihydroxy-6-methylcyclohexa-3,5-dienecarboxylate + NAD+ <=> 2,3-Dihydroxytoluene + NADH + CO2 + H+ (R05314, EC 1.3.1.68). Catalysed by dihydroxycyclohexadiene carboxylate dehydrogenase: benD.
7. New starting compound: m-Methylbenzoate <=> 1,6-Dihydroxy-5-methylcyclohexa-2,4-dienecarboxylate. m-Methylbenzoate + NADH + Oxygen + H+ <=> 1,6-Dihydroxy-5-methylcyclohexa-2,4-dienecarboxylate + NAD+ (R05665, EC 1.14.12.-). Catalysed by benzoate/toluate 1,2-dioxygenase subunit alpha: EAE_19895; benzoate/toluate 1,2-dioxygenase subunit beta: EAE_19890; benzoate/toluate 1,2-dioxygenase reductase component: EAE_19885.
8. 1,6-Dihydroxy-5-methylcyclohexa-2,4-dienecarboxylate <=> 2,3-Dihydroxytoluene. 1,6-Dihydroxy-5-methylcyclohexa-2,4-dienecarboxylate + NAD+ <=> 2,3-Dihydroxytoluene + CO2 + NADH + H+ (R05309, EC 1.3.1.-). Catalysed by dihydroxycyclohexadiene carboxylate dehydrogenase: benD.

[Reaction sequence 25]
1. L-Glutamyl-tRNA(Glu) <=> (S)-4-Amino-5-oxopentanoate. Reaction R04109 (hemA), as in step 2 of reaction sequence 9.
2. (S)-4-Amino-5-oxopentanoate <=> 5-Aminolevulinate. Reaction R02272 (EAE_11570), as in step 3 of reaction sequence 9.
3. 5-Aminolevulinate <=> Porphobilinogen. Reaction R00036 (EAE_12320), as in step 4 of reaction sequence 9.
4. Porphobilinogen <=> Hydroxymethylbilane. Reaction R00084 (hemC), as in step 5 of reaction sequence 9.
5. Hydroxymethylbilane <=> Uroporphyrinogen III. Reaction R03165 (hemD), as in step 6 of reaction sequence 9.
6. Uroporphyrinogen III <=> Precorrin 2. 2 S-Adenosyl-L-methionine + Uroporphyrinogen III <=> 2 S-Adenosyl-L-homocysteine + Precorrin 2 (R03194, EC 2.1.1.107). Catalysed by uroporphyrin-III C-methyltransferase / precorrin-2 dehydrogenase / sirohydrochlorin ferrochelatase: EAE_01905, cysG (EAE_05130); uroporphyrin-III C-methyltransferase: EAE_07855.
7. Precorrin 2 <=> Sirohydrochlorin. Precorrin 2 + NAD+ <=> Sirohydrochlorin + NADH + H+ (R03947, EC 1.3.1.76). Catalysed by uroporphyrin-III C-methyltransferase / precorrin-2 dehydrogenase / sirohydrochlorin ferrochelatase: EAE_01905, cysG.
8. Sirohydrochlorin <=> Siroheme. Siroheme + 2 H+ <=> Fe2+ + Sirohydrochlorin (R02864, EC 4.99.1.4). Catalysed by uroporphyrin-III C-methyltransferase / precorrin-2 dehydrogenase / sirohydrochlorin ferrochelatase: EAE_01905, cysG.

[Reaction sequence 26]
1. Chorismate <=> 4-Hydroxybenzoate. Reaction R01302 (EAE_08410), as in step 1 of reaction sequence 18.
2. 4-Hydroxybenzoate + all-trans-Polyprenyl diphosphate <=> 4-Hydroxy-3-polyprenylbenzoate. Reaction R05000 (ubiA), as in step 2 of reaction sequence 18.
3. 4-Hydroxy-3-polyprenylbenzoate <=> 2-Polyprenylphenol. Reaction R04985 (EAE_08035, EAE_01825, EAE_24555), as in step 3 of reaction sequence 18.
4. 2-Polyprenylphenol <=> 2-Polyprenyl-6-hydroxyphenol. 2-Polyprenylphenol + Prephenate + Acceptor <=> 2-Polyprenyl-6-hydroxyphenol + Phenylpyruvate + CO2 + Reduced acceptor (R13439, EC 1.97.1.15). Catalysed by 2-(all-trans-polyprenyl)phenol 6-hydroxylase (prephenate) UbiU: EAE_04225; 2-(all-trans-polyprenyl)phenol 6-hydroxylase (prephenate) UbiV: EAE_04230.
5. 2-Polyprenyl-6-hydroxyphenol <=> 2-Polyprenyl-6-methoxyphenol. Reaction R08769 (EAE_24235), as in step 5 of reaction sequence 18.
6. 2-Polyprenyl-6-methoxyphenol <=> 2-Methoxy-6-all-trans-polyprenyl-1,4-benzoquinol. 2-Polyprenyl-6-methoxyphenol + Prephenate + Acceptor <=> 2-Methoxy-6-all-trans-polyprenyl-1,4-benzoquinol + Phenylpyruvate + CO2 + Reduced acceptor (R13440, EC 1.97.1.15). Catalysed by 2-(all-trans-polyprenyl)phenol 6-hydroxylase (prephenate) UbiU: EAE_04225; 2-(all-trans-polyprenyl)phenol 6-hydroxylase (prephenate) UbiV: EAE_04230.
7. 2-Methoxy-6-all-trans-polyprenyl-1,4-benzoquinol <=> 5-Methoxy-2-methyl-3-(all-trans-polyprenyl)benzene-1,4-diol. Reaction R09737 (ubiE), as in step 7 of reaction sequence 18.
8. 5-Methoxy-2-methyl-3-(all-trans-polyprenyl)benzene-1,4-diol <=> 3-Demethylubiquinol. 5-Methoxy-2-methyl-3-(all-trans-polyprenyl)benzene-1,4-diol + Prephenate + Acceptor <=> 3-Demethylubiquinol + Phenylpyruvate + CO2 + Reduced acceptor (R13441, EC 1.97.1.15). Catalysed by 2-(all-trans-polyprenyl)phenol 6-hydroxylase (prephenate) UbiU: EAE_04225; 2-(all-trans-polyprenyl)phenol 6-hydroxylase (prephenate) UbiV: EAE_04230.
9. 3-Demethylubiquinol <=> Ubiquinol. Reaction R12657 (EAE_24235), as in step 9 of reaction sequence 18.

[Reaction sequence 27]
1. GTP <=> Formamidopyrimidine nucleoside triphosphate. Reaction R00428 (folE), as in step 1 of reaction sequence 3.
2. Formamidopyrimidine nucleoside triphosphate <=> 2,5-Diaminopyrimidine nucleoside triphosphate. Reaction R05046 (folE), as in step 2 of reaction sequence 3.
3. 2,5-Diaminopyrimidine nucleoside triphosphate <=> 2,5-Diamino-6-(5'-triphosphoryl-3',4'-trihydroxy-2'-oxopentyl)-amino-4-oxopyrimidine. Reaction R05048 (folE), as in step 3 of reaction sequence 3.
4. 2,5-Diamino-6-(5'-triphosphoryl-3',4'-trihydroxy-2'-oxopentyl)-amino-4-oxopyrimidine <=> 7,8-Dihydroneopterin 3'-triphosphate. Reaction R04639 (folE), as in step 4 of reaction sequence 3.
5. 7,8-Dihydroneopterin 3'-triphosphate <=> 6-Carboxy-5,6,7,8-tetrahydropterin. 7,8-Dihydroneopterin 3'-triphosphate + H2O <=> 6-Carboxy-5,6,7,8-tetrahydropterin + Acetaldehyde + Triphosphate (R09959, EC 4.1.2.50). Catalysed by 6-pyruvoyltetrahydropterin/6-carboxytetrahydropterin synthase: EAE_01930.
6. 6-Carboxy-5,6,7,8-tetrahydropterin <=> 7-Carboxy-7-carbaguanine. 6-Carboxy-5,6,7,8-tetrahydropterin <=> 7-Carboxy-7-carbaguanine + Ammonia (R10002, EC 4.3.99.3). Catalysed by 7-carboxy-7-deazaguanine synthase: EAE_01940.

The pathway described above: Metabolic pathways - Klebsiella aerogenes KCTC 2190
KEGG pathway eae01100
